Path2Models BMID000000141364: Glucosinolate biosynthesis
Organism: Corynebacterium diphtheriae (strain 31A)
3 reactions and 3 genes.
The model assigns no subsystems; reactions are grouped by the KEGG pathway of their KEGG reaction, so a group may be only a fragment of its pathway. Arrows are two-way because the pipeline did not curate directions.

1. L-Valine:2-oxoglutarate aminotransferase (MNXR32586_i), EC 2.6.1.42, 2.6.1.6
   3-methyl-2-oxobutanoate + L-glutamate ⇌ L-valine zwitterion + 2-oxoglutarate  (intracellular)
   Genes: CD31A_1650 or CD31A_2161 or MetaCyc_GH9X_1682_MONOMER

2. L-Isoleucine:2-oxoglutarate aminotransferase (MNXR31743_i), EC 2.6.1.42, 2.6.1.67
   2-oxoglutarate + L-isoleucine zwitterion ⇌ (S)-3-methyl-2-oxovalerate + L-glutamate  (intracellular)
   Genes: CD31A_1650 or MetaCyc_GH9X_1682_MONOMER

3. L-Leucine:2-oxoglutarate aminotransferase (MNXR31792_i), EC 2.6.1.42, 2.6.1.6, 2.6.1.67
   4-methyl-2-oxopentanoate + L-glutamate ⇌ L-leucine zwitterion + 2-oxoglutarate  (intracellular)
   Genes: CD31A_1650 or MetaCyc_GH9X_1682_MONOMER